L-threonine degradation I in Phenylobacterium zucineum
Subsystem of Phenylobacterium-zucineum (paromita98/RECONSTRUCTION-OF-GENOME-SCALE-METABOLIC-MODEL), a genome-scale metabolic model of Phenylobacterium zucineum. It holds 3 reactions and 2 genes.

reaction | equation | compartment | EC | gene rule | PMID
L-serine ammonia-lyase | L-Serine => Pyruvate + NH3 | cytosol | 4.3.1.17, 4.2.1.13 | - | -
L-threonine ammonia-lyase (2-oxobutanoate-forming) | L-Threonine => NH3 + 2-Oxobutyrate | cytosol | 4.3.1.19, 4.2.1.16 | - | -
ATP:branched-chain-fatty-acid 1-phosphotransferase | H+ + ATP + Isobutyrate <=> ADP + 2-Methylpropionyl phosphate | cytosol | 2.7.2.7, 2.7.2.1, 2.7.2.15, 2.7.2.14 | NC_011143_1_244990_243851 or NC_011143_1_86527_85400 | -